Cholesterol biosynthesis 3  (Kandustch-Russell pathway) in Homo sapiens
Subsystem of ecModel (SysBioChalmers/EnzymeConstrained_humanModels), a genome-scale metabolic model of Homo sapiens. It holds 16 reactions and 9 genes.
The model file names no subsystems; reactions are grouped by the subsystem or pathway that their identifiers have in BiGG, VMH, KEGG or MetaCyc, so a group may be only a fragment of its pathway.

1. (No1) (HMR_1535No1)
   H+ [cytosol] + lanosterol [cytosol] + NADPH [cytosol] + 0.00162443 prot_Q15392 [extracellular] → 24,25-dihydrolanosterol [cytosol] + NADP+ [cytosol]
   Genes: DHCR24

2. (No1) (HMR_1536No1)
   24,25-dihydrolanosterol [cytosol] + H+ [cytosol] + NADPH [cytosol] + O2 [cytosol] + 0.0440917 prot_Q16850 [extracellular] → 4,4-dimethyl-14alpha-hydroxymethyl-5alpha-cholesta-8-en-3beta-ol [cytosol] + H2O [cytosol] + NADP+ [cytosol]
   Genes: CYP51A1

3. (No1) (HMR_1538No1)
   4,4-dimethyl-14alpha-hydroxymethyl-5alpha-cholesta-8-en-3beta-ol [cytosol] + H+ [cytosol] + NADPH [cytosol] + O2 [cytosol] + 0.0440917 prot_Q16850 [extracellular] → 4,4-dimethyl-14alpha-formyl-5alpha-cholesta-8-en-3beta-ol [cytosol] + 2 H2O [cytosol] + NADP+ [cytosol]
   Genes: CYP51A1

4. (No1) (HMR_1539No1)
   4,4-dimethyl-14alpha-formyl-5alpha-cholesta-8-en-3beta-ol [cytosol] + H+ [cytosol] + NADPH [cytosol] + O2 [cytosol] + 0.0440917 prot_Q16850 [extracellular] → 4,4-dimethyl-5alpha-cholesta-8,14-dien-3-beta-ol [cytosol] + formate [cytosol] + H2O [cytosol] + NADP+ [cytosol]
   Genes: CYP51A1

5. (arm) (arm_HMR_1540)
   4,4-dimethyl-5alpha-cholesta-8,14-dien-3-beta-ol + H+ + NADPH → pmet_HMR_1540  (cytosol)
   Genes: LBR or TM7SF2

6. (arm) (arm_HMR_1543)
   4,4-dimethyl-5alpha-cholesta-8-en-3-beta-ol + H+ + NADPH + O2 → pmet_HMR_1543  (cytosol)
   Genes: MSMO1 or FAXDC2

7. (arm) (arm_HMR_1544)
   4alpha-hydroxymethyl-4beta-methyl-5alpha-cholesta-8-en-3beta-ol + H+ + NADPH + O2 → pmet_HMR_1544  (cytosol)
   Genes: MSMO1 or FAXDC2

8. (arm) (arm_HMR_1545)
   4alpha-formyl-4beta-methyl-5alpha-cholesta-8-en-3beta-ol + H+ + NADPH + O2 → pmet_HMR_1545  (cytosol)
   Genes: MSMO1 or FAXDC2

9. (No1) (HMR_1546No1)
   4alpha-carboxy-4beta-methyl-5alpha-cholesta-8-en-3beta-ol [cytosol] + NADP+ [cytosol] + 1.10668e-06 prot_Q15738 [extracellular] → 4alpha-methyl-5alpha-cholesta-8-en-3-one [cytosol] + CO2 [cytosol] + H+ [cytosol] + NADPH [cytosol]
   Genes: NSDHL

10. (No1) (HMR_1547No1)
   4alpha-methyl-5alpha-cholesta-8-en-3-one [cytosol] + H+ [cytosol] + NADPH [cytosol] + 0.000380518 prot_P56937 [extracellular] → 4alpha-methyl-cholesta-8-enol [cytosol] + NADP+ [cytosol]
   Genes: HSD17B7

11. (arm) (arm_HMR_1548)
   4alpha-methyl-cholesta-8-enol + H+ + NADPH + O2 → pmet_HMR_1548  (cytosol)
   Genes: MSMO1 or FAXDC2

12. (arm) (arm_HMR_1549)
   4alpha-hydroxymethyl-5alpha-cholesta-8-en-3beta-ol + H+ + NADPH + O2 → pmet_HMR_1549  (cytosol)
   Genes: MSMO1 or FAXDC2

13. (arm) (arm_HMR_1550)
   4alpha-formyl-5alpha-cholesta-8-en-3beta-ol + H+ + NADPH + O2 → pmet_HMR_1550  (cytosol)
   Genes: MSMO1 or FAXDC2

14. (No1) (HMR_1551No1)
   4alpha-carboxy-5alpha-cholesta-8-en-3beta-ol [cytosol] + NADP+ [cytosol] + 1.10668e-06 prot_Q15738 [extracellular] → 5alpha-cholesta-8-en-3-one [cytosol] + CO2 [cytosol] + H+ [cytosol] + NADPH [cytosol]
   Genes: NSDHL

15. (No1) (HMR_1552No1)
   5alpha-cholesta-8-en-3-one [cytosol] + H+ [cytosol] + NADPH [cytosol] + 0.000380518 prot_P56937 [extracellular] → cholestenol [cytosol] + NADP+ [cytosol]
   Genes: HSD17B7

16. (No1) (HMR_1553No1)
   cholestenol [cytosol] + 0.000656685 prot_Q15125 [extracellular] → lathosterol [cytosol]
   Genes: EBP